A KEGG organism pathway
Organism: Aminobacterium sp. MB27-C1 (Prokaryotes > Bacteria > Synergistota > Aminobacterium) (part 5 of 5)
Genes are placed on KEGG's reference pathway by orthology. The organism may not use every step.

Further reactions
* UDP-glucose <=> D-Glucose 1-phosphate. UDP-glucose + H2O <=> UMP + D-Glucose 1-phosphate (R00287, EC 3.6.1.9). Catalysed by nucleoside triphosphate diphosphatase: mazG.
* D-Glucose + ADP-glucose <=> alpha,alpha-Trehalose. ADP-glucose + D-Glucose <=> alpha,alpha-Trehalose + ADP (R08946, EC 2.4.1.245). Catalysed by trehalose synthase: RBH88_09580.
* UDP-glucose <=> alpha,alpha'-Trehalose 6-phosphate. UDP-glucose + alpha-D-Glucose 6-phosphate <=> UDP + alpha,alpha'-Trehalose 6-phosphate (R02737, EC 2.4.1.15). Catalysed by trehalose 6-phosphate synthase: RBH88_09570.
* alpha,alpha'-Trehalose 6-phosphate <=> alpha,alpha-Trehalose. alpha,alpha'-Trehalose 6-phosphate + H2O <=> alpha,alpha-Trehalose + Orthophosphate (R02778, EC 3.1.3.12). Catalysed by trehalose 6-phosphate phosphatase: otsB (RBH88_09575).
* UDP-glucose <=> alpha,alpha-Trehalose. UDP-glucose + D-Glucose <=> alpha,alpha-Trehalose + UDP (R11306, EC 2.4.1.245). Catalysed by trehalose synthase: RBH88_09580.
* (Indol-3-yl)acetamide <=> Indole-3-acetate. (Indol-3-yl)acetamide + H2O <=> Indole-3-acetate + Ammonia (R03096, EC 3.5.1.4). Catalysed by amidase: RBH88_00980.
* 3-Indoleacetonitrile <=> Indole-3-acetate. 3-Indoleacetonitrile + 2 H2O <=> Indole-3-acetate + Ammonia (R03093, EC 3.5.5.1). Catalysed by nitrilase: RBH88_07375.
* Nicotinate D-ribonucleotide <=> Nicotinate. Nicotinate D-ribonucleotide + Diphosphate + ADP + Orthophosphate <=> Nicotinate + 5-Phospho-alpha-D-ribose 1-diphosphate + ATP + H2O + H+ (R01724, EC 6.3.4.21). Catalysed by nicotinate phosphoribosyltransferase: RBH88_09290.
* Nicotinate <=> Nicotinamide. Nicotinamide + H2O <=> Nicotinate + Ammonia (R01268, EC 3.5.1.19). Catalysed by nicotinamidase/pyrazinamidase: pncA (RBH88_03945).
* Nicotinate D-ribonucleotide <=> Deamino-NAD+. Deamino-NAD+ + H2O <=> AMP + Nicotinate D-ribonucleotide (R03004, EC 3.6.1.22, 3.6.1.9). Catalysed by NAD+ diphosphatase: nudC (RBH88_00120), RBH88_11565; nucleoside triphosphate diphosphatase: mazG.
* Nicotinate D-ribonucleotide <=> Nicotinate D-ribonucleoside. Nicotinate D-ribonucleotide + H2O <=> Nicotinate D-ribonucleoside + Orthophosphate (R03346, EC 3.1.3.5). Catalysed by 5'/3'-nucleotidase: surE; 5'-nucleotidase / UDP-sugar diphosphatase: RBH88_01760.
* Nicotinate D-ribonucleoside <=> Nicotinate. Nicotinate D-ribonucleoside + Orthophosphate <=> Nicotinate + alpha-D-Ribose 1-phosphate + H+ (R02295, EC 2.4.2.1). Catalysed by purine-nucleoside phosphorylase: RBH88_05085.
* NAD+ <=> NADP+. ATP + NAD+ <=> ADP + NADP+ (R00104, EC 2.7.1.23). Catalysed by NAD+ kinase: RBH88_05825.
* NAD+ <=> Nicotinamide. NAD+ + Histone N6-acetyl-L-lysine + H2O <=> Nicotinamide + Histone-L-lysine + O-Acetyl-ADP-ribose + H+ (R10633, EC 2.3.1.286). Catalysed by NAD-dependent protein deacetylase/lipoamidase: RBH88_03810, RBH88_08550.
* NAD+ <=> Nicotinamide. NAD+ + Protein N6-acetyl-L-lysine + H2O <=> Nicotinamide + Protein lysine + O-Acetyl-ADP-ribose + H+ (R10634, EC 2.3.1.286). Catalysed by NAD-dependent protein deacetylase/lipoamidase: RBH88_03810, RBH88_08550.
* dGDP <=> dGTP. dGTP + Pyruvate <=> dGDP + Phosphoenolpyruvate (R01858, EC 2.7.1.40). Catalysed by pyruvate kinase: pyk.
* dGDP <=> dGMP. ATP + dGMP <=> ADP + dGDP (R02090, EC 2.7.4.8). Catalysed by guanylate kinase: gmk.
* dCDP <=> dCMP. ATP + dCMP <=> ADP + dCDP (R01665, EC 2.7.4.25). Catalysed by CMP/dCMP kinase: cmk.
* L-Alanine <=> D-Alanine (R00401, EC 5.1.1.1). Catalysed by alanine racemase: alr (RBH88_02910).
* Formylmethanofuran <=> Formate. Formylmethanofuran + H2O <=> Formate + Methanofuran (R08060, EC 1.2.7.12). Catalysed by formylmethanofuran dehydrogenase subunit E: RBH88_10610.
* Formate <=> CO2. Formate + NAD+ <=> H+ + CO2 + NADH (R00519, EC 1.17.1.9). Catalysed by formate dehydrogenase major subunit: RBH88_01845.
* L-Citrulline <=> L-Arginine. L-Arginine + H2O <=> L-Citrulline + Ammonia (R00552, EC 3.5.3.6). Catalysed by arginine deiminase: RBH88_04130.
* 4-Guanidinobutanamide <=> 4-Guanidinobutanoate. 4-Guanidinobutanamide + H2O <=> 4-Guanidinobutanoate + Ammonia (R03180, EC 3.5.1.4). Catalysed by amidase: RBH88_00980.
* L-Arginine <=> D-Arginine (R00567, EC 5.1.1.10). Catalysed by amino-acid racemase: RBH88_07880.
* Indole <=> L-Tryptophan. L-Serine + Indole <=> L-Tryptophan + H2O (R00674, EC 4.2.1.20). Catalysed by tryptophan synthase beta chain: trpB.
* O-Phospho-L-serine <=> L-Cysteine. O-Phospho-L-serine + Hydrogen sulfide <=> L-Cysteine + Orthophosphate (R07274, EC 2.5.1.47). Catalysed by cysteine synthase: RBH88_09870, cysK.
* Thymine <=> Thymidine. Thymidine + Orthophosphate <=> Thymine + 2-Deoxy-D-ribose 1-phosphate (R01570, EC 2.4.2.2). Catalysed by pyrimidine-nucleoside phosphorylase: RBH88_05090; purine/pyrimidine-nucleoside phosphorylase: RBH88_00610.
* dTTP <=> dTMP. dTTP + H2O <=> dTMP + Diphosphate (R11323, EC 3.6.1.9, 3.6.1.-). Catalysed by nucleoside triphosphate diphosphatase: mazG; nucleoside triphosphate pyrophosphatase: RBH88_02520.
* Thymidine <=> dTMP. dTMP + H2O <=> Thymidine + Orthophosphate (R01569, EC 3.1.3.5). Catalysed by 5'/3'-nucleotidase: surE; 5'-nucleotidase / UDP-sugar diphosphatase: RBH88_01760.
* Biotin <=> Biotinyl-5'-AMP. ATP + Biotin <=> Diphosphate + Biotinyl-5'-AMP (R01074, EC 6.3.4.15). Catalysed by BirA family transcriptional regulator, biotin operon repressor / biotin---[acetyl-CoA-carboxylase] ligase: RBH88_10745.
* Biotinyl-5'-AMP <=> Holo-[carboxylase]. Biotinyl-5'-AMP + Apo-[carboxylase] <=> AMP + Holo-[carboxylase] (R05145, EC 6.3.4.15). Catalysed by BirA family transcriptional regulator, biotin operon repressor / biotin---[acetyl-CoA-carboxylase] ligase: RBH88_10745.
* (S)-Allantoin <=> (R)(-)-Allantoin (R03925, EC 5.1.99.3). Catalysed by allantoin racemase: RBH88_07905.
* Allantoate <=> (S)-Ureidoglycine. Allantoate + H2O <=> (S)-Ureidoglycine + Ammonia + CO2 (R02423, EC 3.5.3.9). Catalysed by allantoate deiminase: RBH88_05120, RBH88_11175.
* Maltose <=> D-Glucose. Amylose + n D-Glucose <=> n Maltose (R05196, EC 2.4.1.25). Catalysed by 4-alpha-glucanotransferase: malQ.
* S-Adenosyl-L-homocysteine <=> S-Inosyl-L-homocysteine. S-Adenosyl-L-homocysteine + H2O <=> S-Inosyl-L-homocysteine + Ammonia (R00193, EC 3.5.4.28). Catalysed by 5-methylthioadenosine/S-adenosylhomocysteine deaminase: RBH88_05000, RBH88_08180.
* Trimethylamine <=> Betaine. Acetyl phosphate + Trimethylamine + Thioredoxin disulfide + H2O <=> Betaine + Orthophosphate + Thioredoxin (R07228, EC 1.21.4.4). Catalysed by glycine/sarcosine/betaine reductase complex component A: grdA (RBH88_02885), grdA (RBH88_08660); glycine/sarcosine/betaine reductase complex component C subunit alpha: grdD (RBH88_02900); glycine/sarcosine/betaine reductase complex component C subunit beta: grdC (RBH88_02895); betaine reductase complex component B subunit alpha: RBH88_08665; betaine reductase complex component B subunit beta: RBH88_08670.
* 5-Oxoproline <=> L-Glutamate. ATP + 5-Oxoproline + 2 H2O <=> ADP + Orthophosphate + L-Glutamate (R00251, EC 3.5.2.9). Catalysed by 5-oxoprolinase (ATP-hydrolysing) subunit A: RBH88_07930.
* Propanoate <=> Propanoyl-CoA. ATP + Propanoate + CoA <=> ADP + Orthophosphate + Propanoyl-CoA (R00920, EC 6.2.1.13). Catalysed by acetate---CoA ligase (ADP-forming): RBH88_07530.
* Propanoate <=> Propanoyl phosphate. ATP + Propanoate <=> ADP + Propanoyl phosphate (R01353, EC 2.7.2.1). Catalysed by acetate kinase: RBH88_04780.
* D-Tagatose 6-phosphate <=> D-Tagatose 1,6-bisphosphate. D-Tagatose 6-phosphate + ATP <=> D-Tagatose 1,6-bisphosphate + ADP (R03236, EC 2.7.1.11). Catalysed by 6-phosphofructokinase 1: pfkA.
* D-Tagatose 6-phosphate <=> D-Tagatose 1,6-bisphosphate. CTP + D-Tagatose 6-phosphate <=> CDP + D-Tagatose 1,6-bisphosphate (R03237, EC 2.7.1.11). Catalysed by 6-phosphofructokinase 1: pfkA.
* D-Tagatose 6-phosphate <=> D-Tagatose 1,6-bisphosphate. UTP + D-Tagatose 6-phosphate <=> UDP + D-Tagatose 1,6-bisphosphate (R03238, EC 2.7.1.11). Catalysed by 6-phosphofructokinase 1: pfkA.
* D-Tagatose 6-phosphate <=> D-Tagatose 1,6-bisphosphate. ITP + D-Tagatose 6-phosphate <=> IDP + D-Tagatose 1,6-bisphosphate (R03239, EC 2.7.1.11). Catalysed by 6-phosphofructokinase 1: pfkA.
* myo-Inositol 4-phosphate <=> myo-Inositol. myo-Inositol 4-phosphate + H2O <=> myo-Inositol + Orthophosphate (R01186, EC 3.1.3.25). Catalysed by myo-inositol-1(or 4)-monophosphatase: RBH88_10770.
* 3,4-Dihydroxymandelaldehyde <=> 3,4-Dihydroxyphenylethyleneglycol. 3,4-Dihydroxyphenylethyleneglycol + NAD+ <=> 3,4-Dihydroxymandelaldehyde + NADH + H+ (R04880, EC 1.1.1.1). Catalysed by alcohol dehydrogenase: RBH88_01535.
* Creatinine <=> Creatine. Creatinine + H2O <=> Creatine (R01884, EC 3.5.2.10). Catalysed by creatinine amidohydrolase: RBH88_10880.
* 3'-Phosphoadenylyl sulfate <=> Adenylyl sulfate. 3'-Phosphoadenylyl sulfate + H2O <=> Adenylyl sulfate + Orthophosphate (R00508, EC 3.1.3.7). Catalysed by bifunctional oligoribonuclease and PAP phosphatase NrnA: RBH88_05295.
* sn-Glycerol 3-phosphate <=> Glycerone phosphate. sn-Glycerol 3-phosphate + NAD+ <=> Glycerone phosphate + NADH + H+ (R00842, EC 1.1.1.94). Catalysed by glycerol-3-phosphate dehydrogenase (NAD(P)+): RBH88_01445.
* sn-Glycerol 3-phosphate <=> Glycerone phosphate. sn-Glycerol 3-phosphate + NADP+ <=> Glycerone phosphate + NADPH + H+ (R00844, EC 1.1.1.94). Catalysed by glycerol-3-phosphate dehydrogenase (NAD(P)+): RBH88_01445.
* sn-Glycerol 3-phosphate <=> 1-Acyl-sn-glycerol 3-phosphate. Acyl phosphate + sn-Glycerol 3-phosphate <=> 1-Acyl-sn-glycerol 3-phosphate + Orthophosphate (R12241, EC 2.3.1.275). Catalysed by acyl phosphate:glycerol-3-phosphate acyltransferase: plsY (RBH88_07525).
* 1,2-Diacyl-sn-glycerol <=> 3-D-Glucosyl-1,2-diacylglycerol. UDP-glucose + 1,2-Diacyl-sn-glycerol <=> UDP + 3-D-Glucosyl-1,2-diacylglycerol (R02689, EC 2.4.1.315). Catalysed by processive 1,2-diacylglycerol beta-glucosyltransferase: RBH88_10630.
* 3-D-Glucosyl-1,2-diacylglycerol <=> Diglucosyldiacylglycerol. 3-D-Glucosyl-1,2-diacylglycerol + UDP-glucose <=> Diglucosyldiacylglycerol + UDP (R04377, EC 2.4.1.315). Catalysed by processive 1,2-diacylglycerol beta-glucosyltransferase: RBH88_10630.
* CDP-diacylglycerol <=> Phosphatidylglycerophosphate. CDP-diacylglycerol + sn-Glycerol 3-phosphate <=> CMP + Phosphatidylglycerophosphate (R01801, EC 2.7.8.5). Catalysed by CDP-diacylglycerol---glycerol-3-phosphate 3-phosphatidyltransferase: pgsA (RBH88_02720).
* Phosphatidylglycerophosphate <=> Phosphatidylglycerol. Phosphatidylglycerophosphate + H2O <=> Phosphatidylglycerol + Orthophosphate (R02029, EC 3.1.3.27). Catalysed by phosphatidylglycerophosphatase A: RBH88_08590.
* Cardiolipin <=> Phosphatidylglycerol. 2 Phosphatidylglycerol <=> Cardiolipin + Glycerol (R07390, EC 2.7.8.-). Catalysed by cardiolipin synthase A/B: cls (RBH88_05395).
* D-Glucose 6-phosphate <=> D-Glucose. ATP + D-Glucose <=> ADP + D-Glucose 6-phosphate (R00299, EC 2.7.1.2). Catalysed by glucokinase: RBH88_08875.
* D-Glucose 6-phosphate <=> D-Fructose 6-phosphate (R00771, EC 5.3.1.9). Catalysed by glucose-6-phosphate isomerase: RBH88_03055.
* Glutathione <=> Cys-Gly. Glutathione + H2O <=> Cys-Gly + L-Glutamate (R00494, EC 3.4.19.13). Catalysed by gamma-glutamyltranspeptidase / glutathione hydrolase: ggt (RBH88_00420), RBH88_00880.
* Cys-Gly <=> Glycine + L-Cysteine. Cys-Gly + H2O <=> L-Cysteine + Glycine (R00899, EC 3.4.11.1). Catalysed by leucyl aminopeptidase: RBH88_01275.
* Glutathione <=> (5-L-Glutamyl)-L-amino acid. Glutathione + L-Amino acid <=> Cys-Gly + (5-L-Glutamyl)-L-amino acid (R01262, EC 2.3.2.2). Catalysed by gamma-glutamyltranspeptidase / glutathione hydrolase: ggt, RBH88_00880.
* R-S-Glutathione <=> R-S-Cysteinylglycine. R-S-Glutathione + H2O <=> R-S-Cysteinylglycine + L-Glutamate (R03916, EC 2.3.2.2). Catalysed by gamma-glutamyltranspeptidase / glutathione hydrolase: ggt, RBH88_00880.
* R-S-Cysteinylglycine <=> S-Substituted L-cysteine. R-S-Cysteinylglycine + H2O <=> S-Substituted L-cysteine + Glycine (R04951, EC 3.4.11.1). Catalysed by leucyl aminopeptidase: RBH88_01275.
* L-Fuculose 1-phosphate <=> Glycerone phosphate. L-Fuculose 1-phosphate <=> Glycerone phosphate + (S)-Lactaldehyde (R02262, EC 4.1.2.17). Catalysed by L-fuculose-phosphate aldolase: RBH88_08110.
* Nitroalkane <=> Nitrite. Ethylnitronate + Oxygen + Reduced FMN <=> Acetaldehyde + Nitrite + FMN + H2O (R00025, EC 1.13.12.16). Catalysed by nitronate monooxygenase: RBH88_10090.
* 4-Hydroxy-2-oxoglutarate <=> Glyoxylate. 4-Hydroxy-2-oxoglutarate <=> Pyruvate + Glyoxylate (R00470, EC 4.1.3.42). Catalysed by 2-dehydro-3-deoxyphosphogluconate aldolase / (4S)-4-hydroxy-2-oxoglutarate aldolase: eda.
* L-Asparagine <=> L-Aspartate. L-Asparagine + H2O <=> L-Aspartate + Ammonia (R00485, EC 3.5.1.1). Catalysed by L-asparaginase: RBH88_07605, RBH88_08515.
* Nitrile <=> Ammonia. Nitrile + 2 H2O <=> Carboxylate + Ammonia (R00540, EC 3.5.5.1). Catalysed by nitrilase: RBH88_07375.
* ITP <=> IMP. ITP + H2O <=> IMP + Diphosphate (R00720, EC 3.6.1.66). Catalysed by XTP/dITP diphosphohydrolase: rdgB; nucleoside triphosphate diphosphatase: mazG.
* Ethanol <=> Acetaldehyde. Ethanol + NAD+ <=> Acetaldehyde + NADH + H+ (R00754, EC 1.1.1.1). Catalysed by alcohol dehydrogenase: RBH88_01535.
* ADP-ribose <=> D-Ribose 5-phosphate. ADP-ribose + H2O <=> AMP + D-Ribose 5-phosphate (R01054, EC 3.6.1.13, 3.6.1.-). Catalysed by ADP-ribose diphosphatase: RBH88_05075.
* Butanoylphosphate <=> Butanoyl-CoA. Butanoyl-CoA + Orthophosphate <=> CoA + Butanoylphosphate (R01174, EC 2.3.1.19). Catalysed by phosphate butyryltransferase: RBH88_00035, RBH88_01135, RBH88_11495, RBH88_11500.
* 2-Oxosuccinamate <=> Oxaloacetate. 2-Oxosuccinamate + H2O <=> Oxaloacetate + Ammonia (R00348, EC 3.5.1.3). Catalysed by omega-amidase: RBH88_03450, RBH88_08250, RBH88_08335.
* Cob(I)alamin <=> Cobamide coenzyme. ATP + Cob(I)alamin <=> Triphosphate + Cobamide coenzyme (R01492, EC 2.5.1.17). Catalysed by cob(I)alamin adenosyltransferase: RBH88_08310; cob(I)alamin adenosyltransferase: RBH88_04920.
* Deoxycytidine <=> dCMP. dCMP + H2O <=> Deoxycytidine + Orthophosphate (R01664, EC 3.1.3.5). Catalysed by 5'/3'-nucleotidase: surE; 5'-nucleotidase / UDP-sugar diphosphatase: RBH88_01760.
* Butanoylphosphate <=> Butanoic acid. ATP + Butanoic acid <=> ADP + Butanoylphosphate (R01688, EC 2.7.2.7). Catalysed by butyrate kinase: buk (RBH88_01130), buk (RBH88_11490), buk (RBH88_11505).
* Butanoic acid <=> Butanoyl-CoA. Butanoyl-CoA + Acetate <=> Butanoic acid + Acetyl-CoA (R01179, EC 2.8.3.8). Catalysed by acetate CoA/acetoacetate CoA-transferase alpha subunit: RBH88_04230; acetate CoA/acetoacetate CoA-transferase beta subunit: RBH88_04235.
* (R)-S-Lactoylglutathione <=> (R)-Lactate. (R)-S-Lactoylglutathione + H2O <=> Glutathione + (R)-Lactate (R01736, EC 3.1.2.6). Catalysed by hydroxyacylglutathione hydrolase: RBH88_07295.
* Nicotinamide-beta-riboside <=> Nicotinamide. Nicotinamide-beta-riboside + Orthophosphate <=> Nicotinamide + alpha-D-Ribose 1-phosphate (R02294, EC 2.4.2.1). Catalysed by purine-nucleoside phosphorylase: RBH88_05085.
* Nicotinamide-beta-riboside <=> Nicotinamide D-ribonucleotide. Nicotinamide D-ribonucleotide + H2O <=> Nicotinamide-beta-riboside + Orthophosphate (R02323, EC 3.1.3.5). Catalysed by 5'/3'-nucleotidase: surE; 5'-nucleotidase / UDP-sugar diphosphatase: RBH88_01760.
* Nicotinamide D-ribonucleotide <=> NAD+. NAD+ + H2O <=> AMP + Nicotinamide D-ribonucleotide (R00103, EC 3.6.1.22, 3.6.1.9). Catalysed by NAD+ diphosphatase: nudC, RBH88_11565; nucleoside triphosphate diphosphatase: mazG.
* Nicotinamide D-ribonucleotide <=> NAD+. ATP + Nicotinamide D-ribonucleotide <=> Diphosphate + NAD+ (R00137, EC 2.7.7.18). Catalysed by nicotinate-nucleotide adenylyltransferase: nadD.
* Deoxycytidine <=> Deoxyuridine. Deoxycytidine + H2O <=> Deoxyuridine + Ammonia (R02485, EC 3.5.4.5). Catalysed by cytidine deaminase: RBH88_06390.
* Deoxyuridine <=> dUMP. dUMP + H2O <=> Deoxyuridine + Orthophosphate (R02102, EC 3.1.3.5). Catalysed by 5'/3'-nucleotidase: surE; 5'-nucleotidase / UDP-sugar diphosphatase: RBH88_01760.
* Deoxyuridine <=> Uracil. Deoxyuridine + Orthophosphate <=> Uracil + 2-Deoxy-D-ribose 1-phosphate (R02484, EC 2.4.2.2, 2.4.2.1). Catalysed by pyrimidine-nucleoside phosphorylase: RBH88_05090; purine-nucleoside phosphorylase: RBH88_05085.
* beta-D-Fructose 6-phosphate <=> alpha-D-Glucose 6-phosphate. alpha-D-Glucose 6-phosphate <=> beta-D-Fructose 6-phosphate (R02740, EC 5.3.1.9). Catalysed by glucose-6-phosphate isomerase: RBH88_03055.
* 2-Deoxy-D-ribose 5-phosphate <=> D-Glyceraldehyde 3-phosphate. 2-Deoxy-D-ribose 5-phosphate <=> D-Glyceraldehyde 3-phosphate + Acetaldehyde (R01066, EC 4.1.2.4). Catalysed by deoxyribose-phosphate aldolase: deoC (RBH88_00080), RBH88_09355, deoC (RBH88_11530).
* 3-Oxoacyl-[acyl-carrier protein] <=> (3R)-3-Hydroxyacyl-[acyl-carrier protein]. (3R)-3-Hydroxyacyl-[acyl-carrier protein] + NADP+ <=> 3-Oxoacyl-[acyl-carrier protein] + NADPH + H+ (R02767, EC 1.1.1.100). Catalysed by 3-oxoacyl-[acyl-carrier protein] reductase: fabG, RBH88_11210, RBH88_11305.
* (3R)-3-Hydroxyacyl-[acyl-carrier protein] <=> trans-2,3-Dehydroacyl-[acyl-carrier protein]. (3R)-3-Hydroxyacyl-[acyl-carrier protein] <=> trans-2,3-Dehydroacyl-[acyl-carrier protein] + H2O (R10208, EC 4.2.1.59). Catalysed by 3-hydroxyacyl-[acyl-carrier-protein] dehydratase: fabZ.
* UDP-N-acetylmuramoyl-L-alanine <=> UDP-N-acetylmuramoyl-L-alanyl-D-glutamate. ATP + UDP-N-acetylmuramoyl-L-alanine + D-Glutamate <=> ADP + Orthophosphate + UDP-N-acetylmuramoyl-L-alanyl-D-glutamate (R02783, EC 6.3.2.9). Catalysed by UDP-N-acetylmuramoylalanine--D-glutamate ligase: murD (RBH88_05995).
* UDP-N-acetylmuramoyl-L-alanyl-gamma-D-glutamyl-L-lysine <=> UDPMurNAc(oyl-L-Ala-D-gamma-Glu-L-Lys-D-Ala-D-Ala). ATP + UDP-N-acetylmuramoyl-L-alanyl-gamma-D-glutamyl-L-lysine + D-Alanyl-D-alanine <=> ADP + Orthophosphate + UDPMurNAc(oyl-L-Ala-D-gamma-Glu-L-Lys-D-Ala-D-Ala) (R04573, EC 6.3.2.10). Catalysed by UDP-N-acetylmuramoyl-tripeptide--D-alanyl-D-alanine ligase: murF.
* UDPMurNAc(oyl-L-Ala-D-gamma-Glu-L-Lys-D-Ala-D-Ala) <=> MurAc(oyl-L-Ala-D-gamma-Glu-L-Lys-D-Ala-D-Ala)-diphospho-undecaprenol. UDPMurNAc(oyl-L-Ala-D-gamma-Glu-L-Lys-D-Ala-D-Ala) + di-trans,poly-cis-Undecaprenyl phosphate <=> UMP + MurAc(oyl-L-Ala-D-gamma-Glu-L-Lys-D-Ala-D-Ala)-diphospho-undecaprenol (R05629, EC 2.7.8.13). Catalysed by phospho-N-acetylmuramoyl-pentapeptide-transferase: mraY.
* MurAc(oyl-L-Ala-D-gamma-Glu-L-Lys-D-Ala-D-Ala)-diphospho-undecaprenol <=> Undecaprenyl-diphospho-N-acetylmuramoyl-(N-acetylglucosamine)-L-alanyl-gamma-D-glutamyl-L-lysyl-D-alanyl-D-alanine. MurAc(oyl-L-Ala-D-gamma-Glu-L-Lys-D-Ala-D-Ala)-diphospho-undecaprenol + UDP-N-acetyl-alpha-D-glucosamine <=> Undecaprenyl-diphospho-N-acetylmuramoyl-(N-acetylglucosamine)-L-alanyl-gamma-D-glutamyl-L-lysyl-D-alanyl-D-alanine + UDP (R05662, EC 2.4.1.227). Catalysed by UDP-N-acetylglucosamine--N-acetylmuramyl-(pentapeptide) pyrophosphoryl-undecaprenol N-acetylglucosamine transferase: RBH88_05985.
* XTP <=> Xanthosine 5'-phosphate. XTP + H2O <=> Xanthosine 5'-phosphate + Diphosphate (R02720, EC 3.6.1.66). Catalysed by XTP/dITP diphosphohydrolase: rdgB.
* Pantetheine <=> Pantetheine 4'-phosphate. ATP + Pantetheine <=> ADP + Pantetheine 4'-phosphate (R02971, EC 2.7.1.33). Catalysed by type III pantothenate kinase: RBH88_02995.
* Reduced coenzyme F420 <=> Coenzyme F420. Coenzyme F420 + Hydrogen <=> Reduced coenzyme F420 (R03025, EC 1.12.98.1). Catalysed by coenzyme F420 hydrogenase subunit beta: RBH88_00695.
* UDP-N-acetylmuramoyl-L-alanine <=> UDP-N-acetylmuramate. ATP + UDP-N-acetylmuramate + L-Alanine <=> ADP + Orthophosphate + UDP-N-acetylmuramoyl-L-alanine (R03193, EC 6.3.2.8). Catalysed by UDP-N-acetylmuramate--alanine ligase: murC (RBH88_05980).
* 2-Carboxy-2,5-dihydro-5-oxofuran-2-acetate <=> 3-Carboxy-cis,cis-muconate (R03307, EC 5.5.1.2). Catalysed by 3-carboxy-cis,cis-muconate cycloisomerase: purB (RBH88_10260).
* 2',3'-Cyclic AMP <=> 3'-AMP. 2',3'-Cyclic AMP + H2O <=> 3'-AMP (R03537, EC 3.1.4.16). Catalysed by 2',3'-cyclic-nucleotide 2'-phosphodiesterase: RBH88_02845.
* 3'-AMP <=> Adenosine. 3'-AMP + H2O <=> Adenosine + Orthophosphate (R01562, EC 3.1.3.6). Catalysed by 5'/3'-nucleotidase: surE.
* 2',3'-Cyclic UMP <=> 3'-UMP. 2',3'-Cyclic UMP + H2O <=> 3'-UMP (R03538, EC 3.1.4.16). Catalysed by 2',3'-cyclic-nucleotide 2'-phosphodiesterase: RBH88_02845.
* 3'-UMP <=> Uridine. 3'-UMP + H2O <=> Uridine + Orthophosphate (R01877, EC 3.1.3.6). Catalysed by 5'/3'-nucleotidase: surE.
* Carbamate <=> Carbamoyl phosphate. ATP + Carbamate <=> ADP + Carbamoyl phosphate (R01395, EC 2.7.2.2, 6.3.5.5). Catalysed by carbamate kinase: arcC; carbamoyl-phosphate synthase large subunit: carB.
* Hydrogen selenide <=> Selenophosphoric acid. ATP + Hydrogen selenide + H2O <=> AMP + Selenophosphoric acid + Orthophosphate (R03595, EC 2.7.9.3). Catalysed by selenide, water dikinase: selD (RBH88_04855).
* Selenophosphoric acid <=> L-Selenocysteinyl-tRNA(Sec). L-Seryl-tRNA(Sec) + Selenophosphoric acid <=> L-Selenocysteinyl-tRNA(Sec) + Orthophosphate (R08219, EC 2.9.1.1). Catalysed by L-seryl-tRNA(Ser) seleniumtransferase: selA (RBH88_04615).
* Phylloquinone <=> Phylloquinol. Phylloquinone + NADH + H+ <=> Phylloquinol + NAD+ (R03816, EC 1.6.5.2). Catalysed by NAD(P)H dehydrogenase (quinone): wrbA.
* Glutaminyl-tRNA <=> L-Glutamyl-tRNA(Gln). Glutaminyl-tRNA + L-Glutamate + Orthophosphate + ADP <=> L-Glutamyl-tRNA(Gln) + L-Glutamine + ATP + H2O (R03905, EC 6.3.5.7). Catalysed by aspartyl-tRNA(Asn)/glutamyl-tRNA(Gln) amidotransferase subunit A: gatA (RBH88_03020); aspartyl-tRNA(Asn)/glutamyl-tRNA(Gln) amidotransferase subunit B: gatB (RBH88_03025); aspartyl-tRNA(Asn)/glutamyl-tRNA(Gln) amidotransferase subunit C: gatC (RBH88_03015).
* 2',3'-Cyclic CMP <=> 3'-CMP. 2',3'-Cyclic CMP + H2O <=> 3'-CMP (R03929, EC 3.1.4.16). Catalysed by 2',3'-cyclic-nucleotide 2'-phosphodiesterase: RBH88_02845.
* 3'-CMP <=> Cytidine. 3'-CMP + H2O <=> Cytidine + Orthophosphate (R02370, EC 3.1.3.6). Catalysed by 5'/3'-nucleotidase: surE.
* L-Selenocystathionine <=> Selenohomocysteine. L-Selenocystathionine + H2O <=> Selenohomocysteine + Ammonia + Pyruvate (R04941, EC 4.4.1.13). Catalysed by cysteine-S-conjugate beta-lyase: RBH88_03485, RBH88_10245.
* L-Selenomethionine <=> Selenomethionyl-tRNA(Met). ATP + L-Selenomethionine + tRNA(Met) <=> AMP + Diphosphate + Selenomethionyl-tRNA(Met) (R04773, EC 6.1.1.10). Catalysed by methionyl-tRNA synthetase: metG (RBH88_07215).
* 2',3'-Cyclic GMP <=> Guanosine 3'-phosphate. 2',3'-Cyclic GMP + H2O <=> Guanosine 3'-phosphate (R05135, EC 3.1.4.16). Catalysed by 2',3'-cyclic-nucleotide 2'-phosphodiesterase: RBH88_02845.
* Guanosine 3'-phosphate <=> Guanosine. Guanosine 3'-phosphate + H2O <=> Guanosine + Orthophosphate (R02148, EC 3.1.3.6). Catalysed by 5'/3'-nucleotidase: surE.
* trans-3-Chloroallyl aldehyde <=> trans-3-Chloro-2-propene-1-ol. trans-3-Chloro-2-propene-1-ol + NAD+ <=> trans-3-Chloroallyl aldehyde + NADH + H+ (R05233, EC 1.1.1.1). Catalysed by alcohol dehydrogenase: RBH88_01535.
* cis-3-Chloroallyl aldehyde <=> cis-3-Chloro-2-propene-1-ol. cis-3-Chloro-2-propene-1-ol + NAD+ <=> cis-3-Chloroallyl aldehyde + NADH + H+ (R05234, EC 1.1.1.1). Catalysed by alcohol dehydrogenase: RBH88_01535.
* L-Allothreonine <=> Glycine. L-Allothreonine <=> Glycine + Acetaldehyde (R06171, EC 4.1.2.48). Catalysed by threonine aldolase: ltaE.
* (R)-Lipoate <=> Lipoyl-AMP. ATP + (R)-Lipoate <=> Diphosphate + Lipoyl-AMP (R07770, EC 6.3.1.20). Catalysed by lipoate---protein ligase: RBH88_01710, RBH88_01730.
* Propan-2-ol <=> Acetone. Acetone + NADPH + H+ <=> Propan-2-ol + NADP+ (R01550, EC 1.1.1.80). Catalysed by isopropanol dehydrogenase (NADP+): RBH88_03130.
* (S)-2-Aminobutanoate <=> 2-Oxobutanoate. (S)-2-Aminobutanoate + 2-Oxoglutarate <=> 2-Oxobutanoate + L-Glutamate (R10991, EC 2.6.1.42). Catalysed by branched-chain amino acid aminotransferase: RBH88_11480.
* (R)-Lipoate <=> Enzyme N6-(lipoyl)lysine. ATP + (R)-Lipoate + [Lipoyl-carrier protein]-L-lysine <=> Protein N6-(lipoyl)lysine + AMP + Diphosphate (R11143, EC 6.3.1.20). Catalysed by lipoate---protein ligase: RBH88_01710, RBH88_01730.
* H. pylori KDO2-lipid IVA <=> Stearoyl-KDO2-lipid IVA. Octadecanoyl-[acyl-carrier protein] + H. pylori KDO2-lipid IVA <=> Stearoyl-KDO2-lipid IVA + Acyl-carrier protein (R12193, EC 2.3.1.-). Catalysed by Kdo2-lipid IVA lauroyltransferase/acyltransferase: RBH88_08465, RBH88_09435.
* Acyl-[acyl-carrier protein] <=> Acyl phosphate. Acyl-[acyl-carrier protein] + Orthophosphate <=> Acyl phosphate + Acyl-carrier protein (R12240, EC 2.3.1.274). Catalysed by phosphate acyltransferase: plsX (RBH88_04800).
* (R)-Lipoate <=> Lipoylprotein. ATP + (R)-Lipoate + Glycine cleavage system H <=> Lipoylprotein + AMP + Diphosphate (R12433, EC 6.3.1.20). Catalysed by lipoate---protein ligase: RBH88_01710, RBH88_01730.
* Dihydrolipoate <=> Dihydrolipoyl-AMP. ATP + Dihydrolipoate <=> Dihydrolipoyl-AMP + Diphosphate (R12434). Catalysed by lipoate---protein ligase: RBH88_01710, RBH88_01730.
* Acyl-[acyl-carrier protein] + Malonyl-[acyl-carrier protein] <=> 3-Oxoacyl-[acyl-carrier protein] + CO2 + Acyl-carrier protein (R02768, EC 2.3.1.179). Catalysed by 3-oxoacyl-[acyl-carrier-protein] synthase II: fabF.

Other genes on the map
* RBH88_06085: cell envelope biogenesis protein TolA [K02107]
* RBH88_05205: V-type ATP synthase subunit A [K02117; EC 7.1.2.2, 7.2.2.1]
* RBH88_06055: V-type ATP synthase subunit A [K02117; EC 7.1.2.2, 7.2.2.1]
* RBH88_05210: V-type ATP synthase subunit B [K02118]
* RBH88_06050: V-type ATP synthase subunit B [K02118]
* RBH88_05195: V-type ATPase subunit [K02119]
* RBH88_06065: V-type ATPase subunit [K02119]
* RBH88_05215: V-type ATP synthase subunit D [K02120]
* RBH88_06045: V-type ATP synthase subunit D [K02120]
* RBH88_06070: V-type ATP synthase subunit E family protein [K02121]
* RBH88_06060: V-type ATP synthase subunit F [K02122]
* RBH88_05180: V-type ATPase 116kDa subunit family protein [K02123]
* RBH88_06080: V-type ATPase 116kDa subunit family protein [K02123]
* RBH88_05185: ATPase [K02124]
* RBH88_06075: V-type ATP synthase subunit K [K02124]
* RBH88_02405: glycosyltransferase family 9 protein [K02843; EC 2.4.99.24]
* RBH88_06015: penicillin-binding protein 2 [K03587; EC 3.4.16.4]
* pbpC (RBH88_09995): penicillin-binding protein 1C [K05367; EC 2.4.99.28]
* mrdA (RBH88_07270): penicillin-binding protein 2 [K05515; EC 3.4.16.4]
* RBH88_10075: ornithine cyclodeaminase [K28013; EC 4.3.1.12]

Name of this pathway: Metabolic pathways - Aminobacterium sp. MB27-C1
KEGG pathway amiz01100

Modules complete in this genome
* Cysteine biosynthesis, serine => cysteine (M00021)
* beta-Oxidation, acyl-CoA synthesis (M00086)
* CMP-KDO biosynthesis, ribulose-5P => CMP-KDO (M00063)
* C1-unit interconversion, prokaryotes (M00140)
* Histidine degradation, histidine => N-formiminoglutamate => glutamate (M00045)
* Glycolysis, core module involving three-carbon compounds (M00002)
* Gluconeogenesis, oxaloacetate => fructose-6P (M00003)
* PRPP biosynthesis, ribose-5P => PRPP (M00005)
* Glycolysis (Embden-Meyerhof pathway), glucose => pyruvate (M00001)
* Proline biosynthesis, glutamate => proline (M00015)
* Threonine biosynthesis, aspartate => homoserine => threonine (M00018)
* Coenzyme A biosynthesis, pantothenate => CoA (M00120)
* UDP-Glc biosynthesis, Glc => UDP-Glc (M00549)
* Glycine cleavage system (M00621)
* V/A-type ATPase, prokaryotes (M00159)
* Leucine biosynthesis, 2-oxoisovalerate => 2-oxoisocaproate (M00432)
* Fatty acid biosynthesis, elongation (M00083)
* Pyruvate oxidation, pyruvate => acetyl-CoA (M00307)
* Phosphatidylethanolamine (PE) biosynthesis, PA => PS => PE (M00093)
* Arginine biosynthesis, ornithine => arginine (M00844)
* UDP-GlcNAc biosynthesis, prokaryotes, Fru-6P => UDP-GlcNAc (M00909)
* Thiamine salvage pathway, HMP/HET => TMP (M00899)
* UDP-MurNAc biosynthesis, Fru-6P => UDP-MurNAc (M00995)

Related pathways
* Glycolysis / Gluconeogenesis; Citrate cycle (TCA cycle); Pentose phosphate pathway; Pentose and glucuronate interconversions; Fructose and mannose metabolism; Galactose metabolism; Fatty acid biosynthesis; Fatty acid degradation; Ubiquinone and other terpenoid-quinone biosynthesis; Oxidative phosphorylation; Arginine biosynthesis; Purine metabolism; Pyrimidine metabolism; Alanine, aspartate and glutamate metabolism; Glycine, serine and threonine metabolism; Monobactam biosynthesis; Cysteine and methionine metabolism; Valine, leucine and isoleucine degradation; Valine, leucine and isoleucine biosynthesis; Lysine biosynthesis; Lysine degradation; Arginine and proline metabolism; Carbapenem biosynthesis; Histidine metabolism; Tyrosine metabolism; Phenylalanine metabolism; Benzoate degradation; Tryptophan metabolism; Phenylalanine, tyrosine and tryptophan biosynthesis; Novobiocin biosynthesis; beta-Alanine metabolism; Taurine and hypotaurine metabolism; Selenocompound metabolism; Cyanoamino acid metabolism; D-Amino acid metabolism; Glutathione metabolism; Starch and sucrose metabolism; Amino sugar and nucleotide sugar metabolism; Streptomycin biosynthesis; Lipopolysaccharide biosynthesis; O-Antigen nucleotide sugar biosynthesis; O-Antigen repeat unit biosynthesis; Exopolysaccharide biosynthesis; Peptidoglycan biosynthesis; Teichoic acid biosynthesis; Glycerolipid metabolism; Inositol phosphate metabolism; Glycerophospholipid metabolism; Pyruvate metabolism; Chloroalkane and chloroalkene degradation; Naphthalene degradation; Aminobenzoate degradation; Glyoxylate and dicarboxylate metabolism; Propanoate metabolism; Styrene degradation; Butanoate metabolism; C5-Branched dibasic acid metabolism; One carbon pool by folate; Methane metabolism; Carbon fixation by Calvin cycle; Other carbon fixation pathways; Thiamine metabolism; Riboflavin metabolism; Nicotinate and nicotinamide metabolism; Pantothenate and CoA biosynthesis; Biotin metabolism; Lipoic acid metabolism; Folate biosynthesis; Porphyrin metabolism; Terpenoid backbone biosynthesis; Nitrogen metabolism; Sulfur metabolism; Biosynthesis of various other secondary metabolites; Biosynthesis of various antibiotics
